Path2Models BMID000000141947: Sulfur metabolism
Organism: Nocardiopsis dassonvillei (strain ATCC 23218 / DSM 43111 / IMRU 509 / JCM 7437 / NCTC 10488)
12 reactions and 11 genes.
The model assigns no subsystems; reactions are grouped by the KEGG pathway of their KEGG reaction, so a group may be only a fragment of its pathway. Arrows are two-way because the pipeline did not curate directions.

- acetate + L-cysteine zwitterion ⇌ O-acetyl-L-serine zwitterion + hydrogen sulfide in the intracellular. O3-acetyl-L-serine:hydrogen-sulfide 2-amino-2-carboxyethyltransferase (EC 2.5.1.47, 2.5.1.49, 2.5.1.65, 4.2.99.8), encoded by Ndas_0383 or Ndas_2443 or Ndas_3306.
- O-succinyl-L-homoserinate(1-) + hydrogen sulfide ⇌ homocysteine zwitterion + succinate(2-) in the intracellular. O4-succinyl-L-homoserine:hydrogen sulfide S-(3-amino-3-carboxypropyl)transferase (EC 2.5.1.-, 2.5.1.48, 4.2.99.9), encoded by Ndas_0085.
- CO(2) + ammonioacetaldehyde + succinate(2-) + HSO(3)(-) ⇌ 2-oxoglutarate + taurine + dioxygen in the intracellular. Taurine, 2-oxoglutarate:O2 oxidoreductase (sulfite-forming) (EC 1.14.11.17), encoded by Ndas_4934.
- 8 H(+) + 3 reduced ferredoxin + HSO(3)(-) ⇌ 3 oxidized ferredoxin + 3 H2O + hydrogen sulfide in the intracellular. Hydrogen-sulfide:ferredoxin oxidoreductase (EC 1.8.7.1), encoded by Ndas_2814.
- 3 H2O + 3 NADP(+) + hydrogen sulfide ⇌ 3 H(+) + 3 NADPH + HSO(3)(-) in the intracellular. hydrogen-sulfide:NADP+ oxidoreductase (EC 1.8.1.2, 1.8.2.2), encoded by Ndas_2814.
- H(+) + thioredoxin disulfide + adenosine 3',5'-bisphosphate + HSO(3)(-) ⇌ thioredoxin + 3'-phosphoadenosine-5'-phosphosulfate in the intracellular. adenosine 3',5'-bisphosphate,sulfite:oxidized-thioredoxin oxidoreductase (3'-phosphoadenosine-5'-phosphosulfate -forming) (EC 1.8.4.8), encoded by Ndas_2816.
- H2O + 3'-phosphoadenosine-5'-phosphosulfate ⇌ adenosine 5'-phosphosulfate + phosphate in the intracellular. 3'-Phospho-5'-adenylyl sulfate 3'-phosphohydrolase (EC 3.1.3.7), encoded by Ndas_3290 or Ndas_3980.
- H(+) + ATP + sulfate ⇌ diphosphate(3-) + adenosine 5'-phosphosulfate in the intracellular. ATP:sulfate adenylyltransferase (EC 2.7.7.4), encoded by Ndas_0065 or Ndas_3979.
- H(+) + 3'-phosphoadenosine-5'-phosphosulfate + ADP ⇌ adenosine 5'-phosphosulfate + ATP in the intracellular. ATP:adenylylsulfate 3'-phosphotransferase (EC 2.7.1.25), encoded by Ndas_3290 or Ndas_3980.
- H(+) + sulfate + ADP ⇌ adenosine 5'-phosphosulfate + phosphate in the intracellular. ADP:sulfate adenylyltransferase (EC 2.7.7.5), encoded by Ndas_0065 or Ndas_3979.
- H2O + adenosine 5'-phosphosulfate ⇌ 2 H(+) + AMP + sulfate in the intracellular. Adenylylsulfate sulfohydrolase (EC 3.6.2.1), encoded by Ndas_0065 or Ndas_3979.
- 3 H2O + hydrogen sulfide + an oxidized electron acceptor ⇌ 6 H(+) + AH2 + HSO(3)(-) in the intracellular. hydrogen-sulfide:acceptor oxidoreductase (EC 1.8.99.1), encoded by Ndas_2814.